One subsystem of KBase model GCF_000816845.1, a genome-scale metabolic model of Rhizobium gallicum bv. gallicum R602sp: 4 reactions and 8 genes.
The model file names no subsystems; reactions are grouped by the subsystem or pathway that their identifiers have in BiGG, VMH, KEGG or MetaCyc, so a group may be only a fragment of its pathway.

1. Biotin sulfoxide reductase
   NADPH + H+ + d-biotin d-sulfoxide <-> H2O + NADP + BIOT  (cytosol)
   Genes: RGR602_RS24385

2. 6-Carboxyhexanoyl-CoA:L-alanine C-carboxyhexanoyltransferase (decarboxylating), EC 2.3.1.47
   L-Alanine + H+ + Pimeloyl-CoA -> CoA + CO2 + 8-Amino-7-oxononanoate  (cytosol)
   Genes: RGR602_RS30465 and RGR602_RS11705

3. S-Adenosyl-L-methionine:8-amino-7-oxononanoate aminotransferase, EC 2.6.1.62
   S-Adenosyl-L-methionine + 8-Amino-7-oxononanoate <-> 7-8-Diaminononanoate + S-Adenosyl-4-methylthio-2-oxobutanoate  (cytosol)
   Genes: RGR602_RS24860 and RGR602_RS22355 and RGR602_RS03280 and RGR602_RS30455

4. 7,8-Diaminononanoate:carbon-dioxide cyclo-ligase, EC 6.3.3.3
   ATP + CO2 + 7-8-Diaminononanoate -> ADP + Phosphate + 3 H+ + Dethiobiotin  (cytosol)
   Genes: RGR602_RS30460

Subsystem: Biotin metabolism